One subsystem of EMBL GEMs Photobacterium damselae subsp damselae KC Na 1, a genome-scale metabolic model of Photobacterium damselae subsp damselae KC Na 1: 125 reactions and 75 genes.
The model file names no subsystems; reactions are grouped by the subsystem or pathway that their identifiers have in BiGG, VMH, KEGG or MetaCyc, so a group may be only a fragment of its pathway.

1. 2',3'-cyclic-nucleotide phosphodiesterase (UMP) (periplasm), EC 3.1.4.16
   2',3'-Cyclic UMP + H2O → 3'-UMP + H+  (periplasm)
   Genes: WP_065172578.1

2. 3'-nucleotidase (UMP) (periplasm), EC 3.1.3.6
   3'-UMP + H2O → Phosphate + Uridine  (periplasm)
   Genes: WP_065172578.1

3. 2',3'-cyclic-nucleotide phosphodiesterase (CMP) (periplasm), EC 3.1.4.16
   2',3'-Cyclic CMP + H2O → 3'-cmp + H+  (periplasm)
   Genes: WP_065172578.1

4. 3'-nucleotidase (CMP) (periplasm), EC 3.1.3.6
   3'-cmp + H2O → Cytidine + Phosphate  (periplasm)
   Genes: WP_065172578.1

5. 2',3'-cyclic-nucleotide phosphodiesterase (AMP) (periplasm), EC 3.1.4.16
   2',3'-Cyclic AMP + H2O → 3'-AMP + H+  (periplasm)
   Genes: WP_065172578.1

6. 3'-nucleotidase (AMP) (periplasm), EC 3.1.3.6
   3'-AMP + H2O → Adenosine + Phosphate  (periplasm)
   Genes: WP_065172578.1

7. 2',3'-cyclic-nucleotide phosphodiesterase (GMP) (periplasm), EC 3.1.4.16
   2',3'-Cyclic GMP + H2O → 3'-GMP + H+  (periplasm)
   Genes: WP_065172578.1

8. 3'-nucleotidase (GMP) (periplasm), EC 3.1.3.6
   3'-GMP + H2O → Guanosine + Phosphate  (periplasm)
   Genes: WP_065172578.1

9. Adenylate kinase, EC 2.7.4.3
   AMP + ATP ⇌ 2 ADP  (cytosol)
   Genes: WP_005300248.1

10. Adentylate kinase (GTP), EC 2.7.4.4
   AMP + GTP ⇌ ADP + GDP  (cytosol)
   Genes: WP_005300248.1

11. Adenylate cyclase, EC 4.6.1.1
   ATP → CAMP + Diphosphate  (cytosol)
   Genes: WP_086366965.1 or WP_086367876.1

12. 3',5'-cyclic-nucleotide phosphodiesterase, EC 3.1.4.53
   CAMP + H2O → AMP + H+  (cytosol)
   Genes: WP_005301386.1 or WP_086367166.1 or WP_086367753.1

13. ADPribose diphosphatase, EC 3.6.1.13
   ADPribose + H2O → AMP + 2 H+ + Alpha-D-Ribose 5-phosphate  (cytosol)
   Genes: WP_068945592.1 or WP_086366220.1 or WP_086367886.1 or WP_086368021.1

14. Ap4A synthetase, EC 2.7.7
   2 ATP + H+ → P1,P4-Bis(5'-adenosyl) tetraphosphate + Diphosphate  (cytosol)
   Genes: WP_086366382.1

15. Ap4A hydrolase, EC 3.6.1.41
   P1,P4-Bis(5'-adenosyl) tetraphosphate + H2O → 2 ADP + 2 H+  (cytosol)
   Genes: WP_086366299.1

16. ATP amine hydrolysis (spontaneous), EC 3.5.4.18
   ATP + H+ + H2O → ITP + Ammonium  (cytosol)
   Genes: none (spontaneous)

17. Adentylate kinase (ITP)
   AMP + ITP ⇌ ADP + IDP  (cytosol)
   Genes: WP_005300248.1

18. Nucleoside-triphosphatase (ITP), EC 3.6.1.5
   H2O + ITP → H+ + IDP + Phosphate  (cytosol)
   Genes: WP_086366422.1 or WP_086367769.1

19. Nucleoside triphosphate pyrophosphorylase (itp), EC 3.6.1.8
   H2O + ITP → H+ + IMP + Diphosphate  (cytosol)
   Genes: WP_044174415.1

20. 5'-nucleotidase (IMP), EC 3.1.3.5
   H2O + IMP → Inosine + Phosphate  (cytosol)
   Genes: WP_036764845.1

21. Insosine kinase, EC 2.7.1.73
   ATP + Inosine → ADP + H+ + IMP  (cytosol)
   Genes: WP_086366618.1

22. Purine-nucleoside phosphorylase (Inosine), EC 2.4.2.15
   Inosine + Phosphate ⇌ Hypoxanthine + Alpha-D-Ribose 1-phosphate  (cytosol)
   Genes: WP_086366416.1

23. Hypoxanthine phosphoribosyltransferase (Hypoxanthine), EC 2.4.2.8
   Hypoxanthine + 5-Phospho-alpha-D-ribose 1-diphosphate → IMP + Diphosphate  (cytosol)
   Genes: WP_005300602.1 or WP_086367515.1

24. Purine-nucleoside phosphorylase (Deoxyinosine), EC 2.4.2.4
   Deoxyinosine + Phosphate ⇌ 2-Deoxy-D-ribose 1-phosphate + Hypoxanthine  (cytosol)
   Genes: WP_086366416.1

25. Deoxyuridine phosphorylase, EC 2.4.2.4
   Deoxyuridine + Phosphate ⇌ 2-Deoxy-D-ribose 1-phosphate + Uracil  (cytosol)
   Genes: WP_005301076.1 or WP_086366416.1

26. Purine-nucleoside phosphorylase (Deoxyadenosine), EC 2.4.2.1
   Deoxyadenosine + Phosphate ⇌ 2-Deoxy-D-ribose 1-phosphate + Adenine  (cytosol)
   Genes: WP_086366416.1

27. Purine-nucleoside phosphorylase (Deoxyguanosine), EC 2.4.2.4
   Deoxyguanosine + Phosphate ⇌ 2-Deoxy-D-ribose 1-phosphate + Guanine  (cytosol)
   Genes: WP_086366416.1

28. Thymidine phosphorylase, EC 2.4.2.4
   Phosphate + Thymidine ⇌ 2-Deoxy-D-ribose 1-phosphate + Thymine  (cytosol)
   Genes: WP_005301076.1

29. Guanine phosphoribosyltransferase, EC 2.4.2.8
   Guanine + 5-Phospho-alpha-D-ribose 1-diphosphate → GMP + Diphosphate  (cytosol)
   Genes: WP_005300602.1 or WP_086367515.1

30. Guanylate kinase (GMP:ATP), EC 2.7.4.8
   ATP + GMP ⇌ ADP + GDP  (cytosol)
   Genes: WP_086367658.1

31. 5'-nucleotidase (GMP), EC 3.1.3.5
   GMP + H2O → Guanosine + Phosphate  (cytosol)
   Genes: WP_036764845.1 or WP_086368063.1

32. Guanosine kinase, EC 2.7.1.73
   ATP + Guanosine → ADP + GMP + H+  (cytosol)
   Genes: WP_086366618.1

33. Purine-nucleoside phosphorylase (Guanosine), EC 2.4.2.15
   Guanosine + Phosphate ⇌ Guanine + Alpha-D-Ribose 1-phosphate  (cytosol)
   Genes: WP_086366416.1

34. Purine-nucleoside phosphorylase (Adenosine), EC 2.4.2.1
   Adenosine + Phosphate ⇌ Adenine + Alpha-D-Ribose 1-phosphate  (cytosol)
   Genes: WP_086366416.1

35. Adenine phosphoribosyltransferase, EC 2.4.2.8
   Adenine + 5-Phospho-alpha-D-ribose 1-diphosphate → AMP + Diphosphate  (cytosol)
   Genes: WP_005300263.1

36. Purine-nucleoside phosphorylase (Xanthosine), EC 2.4.2.1
   Phosphate + Xanthosine ⇌ Alpha-D-Ribose 1-phosphate + Xanthine  (cytosol)
   Genes: WP_086366416.1

37. Pyrimidine-nucleoside phosphorylase (uracil), EC 2.4.2.3
   Phosphate + Uridine ⇌ Alpha-D-Ribose 1-phosphate + Uracil  (cytosol)
   Genes: WP_086367178.1 or WP_086368376.1

38. Uracil phosphoribosyltransferase, EC 2.4.2.9
   5-Phospho-alpha-D-ribose 1-diphosphate + Uracil → Diphosphate + UMP  (cytosol)
   Genes: WP_005298011.1

39. 5'-nucleotidase (UMP), EC 3.1.3.5
   H2O + UMP → Phosphate + Uridine  (cytosol)
   Genes: WP_036764845.1 or WP_086368063.1 or WP_086368176.1

40. Uridine kinase (GTP:Uridine), EC 2.7.1.48
   GTP + Uridine → GDP + H+ + UMP  (cytosol)
   Genes: WP_005298478.1

41. UMP kinase, EC 2.7.4.4
   ATP + UMP ⇌ ADP + UDP  (cytosol)
   Genes: WP_005297918.1 or WP_086367111.1

42. Xanthine phosphoribosyltransferase, EC 2.4.2.8
   5-Phospho-alpha-D-ribose 1-diphosphate + Xanthine → Diphosphate + Xanthosine 5'-phosphate  (cytosol)
   Genes: WP_005300602.1

43. 5'-nucleotidase (XMP), EC 3.1.3.5
   H2O + Xanthosine 5'-phosphate → Phosphate + Xanthosine  (cytosol)
   Genes: WP_036764845.1 or WP_086368063.1

44. Cytosine deaminase, EC 3.5.4.1
   Cytosine + H+ + H2O → Ammonium + Uracil  (cytosol)
   Genes: WP_086367908.1

45. Cytidylate kinase (CMP), EC 2.7.4.25
   ATP + CMP ⇌ ADP + CDP  (cytosol)
   Genes: WP_086367111.1

46. Nucleoside-diphosphate kinase (ATP:CDP), EC 2.7.4.6
   ATP + CDP ⇌ ADP + CTP  (cytosol)
   Genes: WP_005300248.1 or WP_068967867.1

47. Nucleoside-triphosphatase (CTP), EC 3.6.1.5
   CTP + H2O → CDP + H+ + Phosphate  (cytosol)
   Genes: WP_086367769.1

48. Ribonucleoside-diphosphate reductase (CDP), EC 1.17.4.1
   CDP + Reduced thioredoxin → DCDP + H2O + Oxidized thioredoxin  (cytosol)
   Genes: WP_005302085.1 or WP_068945762.1 or WP_086367055.1 or (WP_086366709.1 and WP_086367799.1) or (WP_005302085.1 and WP_086366709.1 and WP_086367799.1) or (WP_068945762.1 and WP_086366709.1 and WP_086367799.1)

49. Cytidylate kinase (dCMP), EC 2.7.4.25
   ATP + DCMP ⇌ ADP + DCDP  (cytosol)
   Genes: WP_086367111.1

50. Nucleoside-diphosphate kinase (ATP:dCDP), EC 2.7.4.6
   ATP + DCDP ⇌ ADP + DCTP  (cytosol)
   Genes: WP_005300248.1 or WP_068967867.1

51. DCTP deaminase, EC 3.5.4.13
   DCTP + H+ + H2O → DUTP + Ammonium  (cytosol)
   Genes: WP_036763495.1

52. DUTP diphosphatase, EC 3.6.1.23
   DUTP + H2O → DUMP + H+ + Diphosphate  (cytosol)
   Genes: WP_044173979.1

53. 5'-nucleotidase (dUMP), EC 3.1.3.89
   DUMP + H2O → Deoxyuridine + Phosphate  (cytosol)
   Genes: WP_036764845.1 or WP_068947009.1 or WP_086368063.1 or WP_086368176.1

54. Deoxyuridine kinase (ATP:Deoxyuridine), EC 2.7.1.21
   ATP + Deoxyuridine → ADP + DUMP + H+  (cytosol)
   Genes: WP_005300162.1

55. Thymidylate synthase, EC 2.1.1.45
   DUMP + 5,10-Methylenetetrahydrofolate → 7,8-Dihydrofolate + DTMP  (cytosol)
   Genes: WP_005301209.1 or WP_086367233.1

56. DTMP kinase, EC 2.7.4.9
   ATP + DTMP ⇌ ADP + DTDP  (cytosol)
   Genes: WP_086367190.1

57. Nucleoside-diphosphate kinase (ATP:dTDP), EC 2.7.4.6
   ATP + DTDP ⇌ ADP + DTTP  (cytosol)
   Genes: WP_005300248.1 or WP_068967867.1

58. Nucleoside triphosphate pyrophosphorylase (dttp), EC 3.6.1.19
   DTTP + H2O → DTMP + H+ + Diphosphate  (cytosol)
   Genes: WP_086367473.1

59. 5'-nucleotidase (dTMP), EC 3.1.3.89
   DTMP + H2O → Phosphate + Thymidine  (cytosol)
   Genes: WP_036764845.1 or WP_068947009.1 or WP_086368063.1 or WP_086368176.1

60. Thymidine kinase (ATP:thymidine), EC 2.7.1.21
   ATP + Thymidine → ADP + DTMP + H+  (cytosol)
   Genes: WP_005300162.1

61. Uridylate kinase (dUMP), EC 2.7.4.9
   ATP + DUMP ⇌ ADP + DUDP  (cytosol)
   Genes: WP_005297918.1

62. Nucleoside-diphosphate kinase (ATP:dUDP), EC 2.7.4.6
   ATP + DUDP ⇌ ADP + DUTP  (cytosol)
   Genes: WP_005300248.1 or WP_068967867.1

63. Nucleoside triphosphate pyrophosphorylase (dctp), EC 3.6.1.65
   DCTP + H2O → DCMP + H+ + Diphosphate  (cytosol)
   Genes: WP_086367473.1

64. 5'-nucleotidase (dCMP), EC 3.1.3.89
   DCMP + H2O → Deoxycytidine + Phosphate  (cytosol)
   Genes: WP_036764845.1 or WP_068947009.1 or WP_086368063.1

65. Deoxycytidine deaminase, EC 3.5.4.5
   Deoxycytidine + H+ + H2O → Deoxyuridine + Ammonium  (cytosol)
   Genes: WP_086366947.1

66. Nucleoside triphosphate pyrophosphorylase (ctp), EC 3.6.1.8
   CTP + H2O → CMP + H+ + Diphosphate  (cytosol)
   Genes: WP_086367473.1

67. Ribonucleoside triphosphate reductase  CTP, EC 1.17.4.2
   CTP + Reduced thioredoxin → DCTP + H2O + Oxidized thioredoxin  (cytosol)
   Genes: WP_086368192.1

68. Ribonucleoside-triphosphate reductase (CTP) (flavodoxin)
   CTP + Flavodoxin (reduced) - obsolete → DCTP + H2O + Flavodoxin (oxidized) - obsolete  (cytosol)
   Genes: (WP_005300225.1 and WP_086368192.1) or (WP_086366378.1 and WP_086368192.1) or (WP_005300225.1 and WP_036765462.1 and WP_086367633.1 and WP_086368192.1) or (WP_036765462.1 and WP_086366378.1 and WP_086367633.1 and WP_086368192.1)

69. Ribonucleoside-triphosphate reductase (CTP) (flavodoxin)
   CTP + 2 Flavodoxin reduced + 2 H+ → DCTP + 2 Flavodoxin semi oxidized + H2O  (cytosol)
   Genes: (WP_005300225.1 and WP_086368192.1) or (WP_086366378.1 and WP_086368192.1) or (WP_005300225.1 and WP_036765462.1 and WP_086367633.1 and WP_086368192.1) or (WP_036765462.1 and WP_086366378.1 and WP_086367633.1 and WP_086368192.1)

70. Diguanylate cyclase
   2 GTP → 2 Diphosphate + Cyclic diguanosine monophosphate  (cytosol)
   Genes: WP_065171677.1 or WP_086366364.1 or WP_086366407.1 or WP_086367212.1 or WP_086367536.1 or WP_086367809.1 or WP_086367942.1 or WP_086368153.1 or WP_086368193.1 or WP_086368248.1 or WP_086368274.1 or WP_086368365.1 or WP_086368515.1

71. GTP diphosphohydrolase, EC 3.6.1.5
   GTP + 2 H2O → GMP + 2 H+ + 2 Phosphate  (cytosol)
   Genes: WP_086368057.1

72. GTP amine hydrolysis (spontaneous)
   GTP + H+ + H2O → Ammonium + XTP  (cytosol)
   Genes: none (spontaneous)

73. Nucleoside triphosphate pyrophosphorylase (xtp), EC 3.6.1.66
   H2O + XTP → H+ + Diphosphate + Xanthosine 5'-phosphate  (cytosol)
   Genes: WP_044174415.1

74. Linear diguanylate phosphodiesterase
   H2O + 5-Phosphoguanylyl(3->5)guanosine → 2 GMP + H+  (cytosol)

75. Nucleoside-diphosphate kinase (ATP:GDP), EC 2.7.4.6
   ATP + GDP ⇌ ADP + GTP  (cytosol)
   Genes: WP_005300248.1 or WP_068967867.1

76. Nucleoside-diphosphate kinase (ATP:UDP), EC 2.7.4.6
   ATP + UDP ⇌ ADP + UTP  (cytosol)
   Genes: WP_005300248.1 or WP_068967867.1

77. Nucleoside triphosphate pyrophosphorylase (utp), EC 3.6.1.8
   H2O + UTP → H+ + Diphosphate + UMP  (cytosol)
   Genes: WP_086367473.1

78. Ribonucleoside triphosphate reductase  UTP, EC 1.17.4.2
   Reduced thioredoxin + UTP → DUTP + H2O + Oxidized thioredoxin  (cytosol)
   Genes: WP_086368192.1

79. Ribonucleoside-triphosphate reductase (UTP) (flavodoxin)
   UTP + Flavodoxin (reduced) - obsolete → DUTP + H2O + Flavodoxin (oxidized) - obsolete  (cytosol)
   Genes: (WP_005300225.1 and WP_086368192.1) or (WP_086366378.1 and WP_086368192.1) or (WP_005300225.1 and WP_036765462.1 and WP_086367633.1 and WP_086368192.1) or (WP_036765462.1 and WP_086366378.1 and WP_086367633.1 and WP_086368192.1)

80. Ribonucleoside-triphosphate reductase (UTP) (flavodoxin)
   2 Flavodoxin reduced + 2 H+ + UTP → DUTP + 2 Flavodoxin semi oxidized + H2O  (cytosol)
   Genes: (WP_005300225.1 and WP_086368192.1) or (WP_086366378.1 and WP_086368192.1) or (WP_005300225.1 and WP_036765462.1 and WP_086367633.1 and WP_086368192.1) or (WP_036765462.1 and WP_086366378.1 and WP_086367633.1 and WP_086368192.1)

81. Nicotinate-nucleotide adenylyltransferase, EC 2.7.7.18
   ATP + H+ + Nicotinate D-ribonucleotide ⇌ Deamino-NAD+ + Diphosphate  (cytosol)
   Genes: WP_036765596.1

82. 5'-nucleotidase (XMP), EC 3.1.3.5
   H2O + Xanthosine 5'-phosphate → Phosphate + Xanthosine  (periplasm)
   Genes: WP_005305572.1 or WP_036764845.1

83. 5'-nucleotidase (IMP), EC 3.1.3.5
   H2O + IMP → Inosine + Phosphate  (periplasm)
   Genes: WP_005305572.1 or WP_036764845.1

84. 5'-nucleotidase (dIMP) (periplasm)
   DIMP + H2O → Deoxyinosine + Phosphate  (periplasm)
   Genes: WP_005305572.1 or WP_036764845.1

85. 5'-nucleotidase (dUMP), EC 3.1.3.89
   DUMP + H2O → Deoxyuridine + Phosphate  (periplasm)
   Genes: WP_005305572.1 or WP_036764845.1

86. 5'-nucleotidase (UMP), EC 3.1.3.5
   H2O + UMP → Phosphate + Uridine  (periplasm)
   Genes: WP_005305572.1 or WP_036764845.1

87. 5'-nucleotidase (dCMP), EC 3.1.3.89
   DCMP + H2O → Deoxycytidine + Phosphate  (periplasm)
   Genes: WP_005305572.1 or WP_036764845.1

88. 5'-nucleotidase (CMP), EC 3.1.3.91
   CMP + H2O → Cytidine + Phosphate  (cytosol)
   Genes: WP_036764845.1 or WP_086368063.1

89. Cytidine deaminase, EC 3.5.4.5
   Cytidine + H+ + H2O → Ammonium + Uridine  (cytosol)
   Genes: WP_086366947.1

90. Cytidine kinase (GTP), EC 2.7.1.48
   Cytidine + GTP → CMP + GDP + H+  (cytosol)
   Genes: WP_005298478.1

91. 5'-nucleotidase (CMP), EC 3.1.3.91
   CMP + H2O → Cytidine + Phosphate  (periplasm)
   Genes: WP_005305572.1 or WP_036764845.1

92. 5'-nucleotidase (dTMP), EC 3.1.3.89
   DTMP + H2O → Phosphate + Thymidine  (periplasm)
   Genes: WP_005305572.1 or WP_036764845.1

93. 5'-nucleotidase (dAMP), EC 3.1.3.89
   DAMP + H2O → Deoxyadenosine + Phosphate  (periplasm)
   Genes: WP_005305572.1 or WP_036764845.1

94. 5'-nucleotidase (AMP), EC 3.1.3.5
   AMP + H2O → Adenosine + Phosphate  (cytosol)
   Genes: WP_036764845.1 or WP_086368063.1

95. Adenosine deaminase, EC 3.5.4.4
   Adenosine + H+ + H2O → Inosine + Ammonium  (cytosol)
   Genes: WP_086366206.1 or WP_086367948.1

96. Adenosine kinase, EC 2.7.1.74
   Adenosine + ATP → ADP + AMP + H+  (cytosol)
   Genes: WP_005300248.1 or WP_005304207.1

97. 5'-nucleotidase (AMP), EC 3.1.3.5
   AMP + H2O → Adenosine + Phosphate  (periplasm)
   Genes: WP_005305572.1 or WP_036764845.1

98. 5'-nucleotidase (dGMP), EC 3.1.3.89
   DGMP + H2O → Deoxyguanosine + Phosphate  (periplasm)
   Genes: WP_005305572.1 or WP_036764845.1

99. 5'-nucleotidase (GMP), EC 3.1.3.5
   GMP + H2O → Guanosine + Phosphate  (periplasm)
   Genes: WP_005305572.1 or WP_036764845.1

100. Nucleoside-triphosphatase (GTP), EC 3.6.5.6
   GTP + H2O → GDP + H+ + Phosphate  (cytosol)
   Genes: WP_086367769.1

101. Nucleoside triphosphate pyrophosphorylase (gtp), EC 3.6.1.8
   GTP + H2O → GMP + H+ + Diphosphate  (cytosol)
   Genes: WP_086367473.1 or WP_086367533.1

102. Nucleoside triphosphate pyrophosphorylase (atp), EC 3.6.1.8
   ATP + H2O → AMP + H+ + Diphosphate  (cytosol)
   Genes: WP_086367473.1

103. Nucleoside triphosphate tripolyhydrolase
   GTP + H2O → Guanosine + Inorganic triphosphate  (cytosol)
   Genes: WP_086367252.1

104. Ribonucleoside-diphosphate reductase (ADP), EC 1.17.4.1
   ADP + Reduced thioredoxin → DADP + H2O + Oxidized thioredoxin  (cytosol)
   Genes: WP_005302085.1 or WP_068945762.1 or WP_086367055.1 or (WP_086366709.1 and WP_086367799.1) or (WP_005302085.1 and WP_086366709.1 and WP_086367799.1) or (WP_068945762.1 and WP_086366709.1 and WP_086367799.1)

105. Deoxyadenylate kinase, EC 2.7.4.3
   ATP + DAMP ⇌ ADP + DADP  (cytosol)
   Genes: WP_005300248.1 or WP_086366320.1

106. Nucleoside-diphosphate kinase (ATP:dADP), EC 2.7.4.6
   ATP + DADP ⇌ ADP + DATP  (cytosol)
   Genes: WP_005300248.1 or WP_068967867.1

107. DATP amine hydrolysis (spontaneous)
   DATP + H+ + H2O → DITP + Ammonium  (cytosol)
   Genes: none (spontaneous)

108. Nucleoside triphosphate pyrophosphorylase (ditp), EC 3.6.1.66
   DITP + H2O → DIMP + H+ + Diphosphate  (cytosol)
   Genes: WP_044174415.1

109. 5'-nucleotidase (dIMP)
   DIMP + H2O → Deoxyinosine + Phosphate  (cytosol)
   Genes: WP_068947009.1

110. Nucleoside triphosphate pyrophosphorylase (datp), EC 3.6.1.19
   DATP + H2O → DAMP + H+ + Diphosphate  (cytosol)
   Genes: WP_086367473.1

111. 5'-nucleotidase (dAMP), EC 3.1.3.89
   DAMP + H2O → Deoxyadenosine + Phosphate  (cytosol)
   Genes: WP_036764845.1 or WP_068947009.1 or WP_086368063.1

112. Deoxyadenosine deaminase, EC 3.5.4.4
   Deoxyadenosine + H+ + H2O → Deoxyinosine + Ammonium  (cytosol)
   Genes: WP_086366206.1 or WP_086367948.1

113. Ribonucleoside-diphosphate reductase (GDP), EC 1.17.4.1
   GDP + Reduced thioredoxin → DGDP + H2O + Oxidized thioredoxin  (cytosol)
   Genes: WP_005302085.1 or WP_068945762.1 or WP_086367055.1 or (WP_086366709.1 and WP_086367799.1) or (WP_005302085.1 and WP_086366709.1 and WP_086367799.1) or (WP_068945762.1 and WP_086366709.1 and WP_086367799.1)

114. Deoxyguanylate kinase (dGMP:ATP), EC 2.7.4.8
   ATP + DGMP ⇌ ADP + DGDP  (cytosol)
   Genes: WP_086367658.1

115. Nucleoside-diphosphate kinase (ATP:dGDP), EC 2.7.4.6
   ATP + DGDP ⇌ ADP + DGTP  (cytosol)
   Genes: WP_005300248.1 or WP_068967867.1

116. Nucleoside triphosphate pyrophosphorylase (dgtp), EC 3.6.1.19
   DGTP + H2O → DGMP + H+ + Diphosphate  (cytosol)
   Genes: WP_086367473.1 or WP_086367533.1

117. 5'-nucleotidase (dGMP), EC 3.1.3.89
   DGMP + H2O → Deoxyguanosine + Phosphate  (cytosol)
   Genes: WP_036764845.1 or WP_068947009.1 or WP_086368063.1

118. Nucleoside triphosphate tripolyhydrolase, EC 3.1.5.1
   DGTP + H2O → Deoxyguanosine + Inorganic triphosphate  (cytosol)
   Genes: WP_086367252.1

119. Ribonucleoside-diphosphate reductase (UDP), EC 1.17.4.1
   Reduced thioredoxin + UDP → DUDP + H2O + Oxidized thioredoxin  (cytosol)
   Genes: WP_005302085.1 or WP_068945762.1 or WP_086367055.1 or (WP_086366709.1 and WP_086367799.1) or (WP_005302085.1 and WP_086366709.1 and WP_086367799.1) or (WP_068945762.1 and WP_086366709.1 and WP_086367799.1)

120. Ribonucleoside triphosphate reductase  ATP, EC 1.17.4.2
   ATP + Reduced thioredoxin → DATP + H2O + Oxidized thioredoxin  (cytosol)
   Genes: WP_086368192.1

121. Ribonucleoside-triphosphate reductase (ATP) (flavodoxin)
   ATP + Flavodoxin (reduced) - obsolete → DATP + H2O + Flavodoxin (oxidized) - obsolete  (cytosol)
   Genes: (WP_005300225.1 and WP_086368192.1) or (WP_086366378.1 and WP_086368192.1) or (WP_005300225.1 and WP_036765462.1 and WP_086367633.1 and WP_086368192.1) or (WP_036765462.1 and WP_086366378.1 and WP_086367633.1 and WP_086368192.1)

122. Ribonucleoside-triphosphate reductase (ATP) (flavodoxin)
   ATP + 2 Flavodoxin reduced + 2 H+ → DATP + 2 Flavodoxin semi oxidized + H2O  (cytosol)
   Genes: (WP_005300225.1 and WP_086368192.1) or (WP_086366378.1 and WP_086368192.1) or (WP_005300225.1 and WP_036765462.1 and WP_086367633.1 and WP_086368192.1) or (WP_036765462.1 and WP_086366378.1 and WP_086367633.1 and WP_086368192.1)

123. Ribonucleoside triphosphate reductase  GTP, EC 1.17.4.2
   GTP + Reduced thioredoxin → DGTP + H2O + Oxidized thioredoxin  (cytosol)
   Genes: WP_086368192.1

124. Ribonucleoside-triphosphate reductase (GTP) (flavodoxin)
   GTP + Flavodoxin (reduced) - obsolete → DGTP + H2O + Flavodoxin (oxidized) - obsolete  (cytosol)
   Genes: (WP_005300225.1 and WP_086368192.1) or (WP_086366378.1 and WP_086368192.1) or (WP_005300225.1 and WP_036765462.1 and WP_086367633.1 and WP_086368192.1) or (WP_036765462.1 and WP_086366378.1 and WP_086367633.1 and WP_086368192.1)

125. Ribonucleoside-triphosphate reductase (GTP) (flavodoxin)
   2 Flavodoxin reduced + GTP + 2 H+ → DGTP + 2 Flavodoxin semi oxidized + H2O  (cytosol)
   Genes: (WP_005300225.1 and WP_086368192.1) or (WP_086366378.1 and WP_086368192.1) or (WP_005300225.1 and WP_036765462.1 and WP_086367633.1 and WP_086368192.1) or (WP_036765462.1 and WP_086366378.1 and WP_086367633.1 and WP_086368192.1)

Subsystem: Nucleotide Salvage Pathway